L_acidophilus_NCFM (cumbof/muODE): anteiso-branched-chain fatty acid biosynthesis
Organism: an organism or community that the file does not name
41 reactions and 6 genes.

1. L-Leucine:2-oxoglutarate aminotransferase, EC 2.6.1.42
   2-Oxoglutarate + L-Leucine ⇌ L-Glutamate + 4MOP  (cytosol)
   Genes: NC_006814_3_1266

2. L-Valine:2-oxoglutarate aminotransferase, EC 2.6.1.42
   2-Oxoglutarate + L-Valine ⇌ L-Glutamate + 3-Methyl-2-oxobutanoate  (cytosol)
   Genes: NC_006814_3_1266

3. L-Isoleucine:2-oxoglutarate aminotransferase, EC 2.6.1.42
   2-Oxoglutarate + L-Isoleucine ⇌ L-Glutamate + 3MOP  (cytosol)
   Genes: NC_006814_3_1266

4. Butyryl-[acyl-carrier protein]:malonyl-CoA C-acyltransferase(decarboxylating, oxoacyl- and enoyl-reducing), EC 2.3.1.85, 2.3.1.86
   H+ + NADH + But-2-enoyl-[acyl-carrier protein] → NAD + Butyryl-ACP  (cytosol)
   Genes: NC_006814_3_1827

5. butyryl-[acyl-carrier protein]:malonyl-[acyl-carrier-protein] C-acyltransferase (decarboxylating), EC 2.3.1.85, 2.3.1.86
   H+ + Butyryl-ACP + Malonyl-acyl-carrierprotein- → CO2 + 3-Oxohexanoyl-[acp] + ACP  (cytosol)
   Genes: NC_006814_3_1827

6. (3R)-3-Hydroxyhexanoyl-[acyl-carrier-protein]:NADP+ oxidoreductase, EC 2.3.1.85, 2.3.1.86
   NADP + D-3-Hydroxyhexanoyl-[acp] ⇌ H+ + NADPH + 3-Oxohexanoyl-[acp]  (cytosol)
   Genes: NC_006814_3_1827

7. Dodecanoyl-[acyl-carrier protein]:malonyl-CoA C-acyltransferase(decarboxylating, oxoacyl- and enoyl-reducing), EC 2.3.1.85, 2.3.1.86
   H+ + NADH + (2E)-Dodecenoyl-[acp] → NAD + Dodecanoyl-ACP  (cytosol)
   Genes: NC_006814_3_1827

8. dodecanoyl-[acyl-carrier-protein]:malonyl-[acyl-carrier-protein] C-acyltransferase (decarboxylating), EC 2.3.1.85, 2.3.1.86
   H+ + Dodecanoyl-ACP + Malonyl-acyl-carrierprotein- → CO2 + 3-oxotetradecanoyl-acp + ACP  (cytosol)
   Genes: NC_006814_3_1827

9. (3R)-3-Hydroxytetradecanoyl-[acyl-carrier-protein]:NADP+ oxidoreductase, EC 2.3.1.85, 2.3.1.86
   NADP + HMA ⇌ H+ + NADPH + 3-oxotetradecanoyl-acp  (cytosol)
   Genes: NC_006814_3_1827

10. Dodecanoyl-[acyl-carrier-protein] hydrolase, EC 3.1.2.21
   H2O + Dodecanoyl-ACP → H+ + ACP + ddca  (cytosol)
   Genes: NC_006814_3_1832 or NC_006814_3_1867 or NC_006814_3_371 or NC_006814_3_517

11. (3R)-3-Hydroxybutanoyl-[acyl-carrier-protein] hydro-lyase, EC 2.3.1.85, 2.3.1.86
   D-3-Hydroxyhexanoyl-[acp] ⇌ H2O + (2E)-Hexenoyl-[acp]  (cytosol)
   Genes: NC_006814_3_1827

12. Hexanoyl-[acyl-carrier protein]:malonyl-CoA C-acyltransferase(decarboxylating, oxoacyl- and enoyl-reducing), EC 2.3.1.85, 2.3.1.86
   H+ + NADH + (2E)-Hexenoyl-[acp] → NAD + Hexanoyl-ACP  (cytosol)
   Genes: NC_006814_3_1827

13. hexanoyl-[acyl-carrier protein]:malonyl-[acyl-carrier-protein] C-acyltransferase (decarboxylating), EC 2.3.1.85, 2.3.1.86
   H+ + Hexanoyl-ACP + Malonyl-acyl-carrierprotein- → CO2 + 3-oxooctanoyl-acp + ACP  (cytosol)
   Genes: NC_006814_3_1827

14. (3R)-3-Hydroxyoctanoyl-[acyl-carrier-protein]:NADP+ oxidoreductase, EC 2.3.1.85, 2.3.1.86
   NADP + (R)-3-Hydroxyoctanoyl-[acyl-carrier protein] ⇌ H+ + NADPH + 3-oxooctanoyl-acp  (cytosol)
   Genes: NC_006814_3_1827

15. Hexanoyl-[acyl-carrier protein]:oxoacyl- and enoyl-reducing and thioester-hydrolysing), EC 2.3.1.85, 2.3.1.86
   H+ + NADPH + (2E)-Hexenoyl-[acp] → NADP + Hexanoyl-ACP  (cytosol)
   Genes: NC_006814_3_1827

16. (3R)-3-Hydroxypalmitoyl-[acyl-carrier-protein] hydro-lyase, EC 2.3.1.85, 2.3.1.86
   R-3-hydroxypalmitoyl-acyl-carrierprotein- ⇌ H2O + (2E)-Hexadecenoyl-[acp]  (cytosol)
   Genes: NC_006814_3_1827

17. Hexadecanoyl-[acyl-carrier protein]:malonyl-CoA C-acyltransferase(decarboxylating, oxoacyl- and enoyl-reducing), EC 2.3.1.85, 2.3.1.86
   H+ + NADH + (2E)-Hexadecenoyl-[acp] → NAD + hexadecanoyl-acp  (cytosol)
   Genes: NC_006814_3_1827

18. Hexadecanoyl-[acyl-carrier protein:malonyl-CoA C-acyltransferase(decarboxylating, oxoacyl- and enoyl-reducing and thioester-hydrolysing), EC 2.3.1.85, 2.3.1.86
   H+ + NADPH + (2E)-Hexadecenoyl-[acp] → NADP + hexadecanoyl-acp  (cytosol)
   Genes: NC_006814_3_1827

19. (3R)-3-Hydroxybutanoyl-[acyl-carrier-protein] hydro-lyase, EC 2.3.1.85, 2.3.1.86
   (R)-3-Hydroxyoctanoyl-[acyl-carrier protein] → H2O + (2E)-Octenoyl-[acp]  (cytosol)
   Genes: NC_006814_3_1827

20. Octanoyl-[acyl-carrier protein]:malonyl-CoA C-acyltransferase(decarboxylating, oxoacyl- and enoyl-reducing), EC 2.3.1.85, 2.3.1.86
   H+ + NADH + (2E)-Octenoyl-[acp] → NAD + Octanoyl-ACP  (cytosol)
   Genes: NC_006814_3_1827

21. Octanoyl-[acyl-carrier protein]:malonyl-[acyl-carrier-protein] C-acyltransferase (decarboxylating), EC 2.3.1.85, 2.3.1.86
   H+ + Octanoyl-ACP + Malonyl-acyl-carrierprotein- → CO2 + 3-oxodecanoyl-acp + ACP  (cytosol)
   Genes: NC_006814_3_1827

22. (3R)-3-Hydroxydecanoyl-[acyl-carrier-protein]:NADP+ oxidoreductase, EC 2.3.1.85, 2.3.1.86
   H+ + NADPH + 3-oxodecanoyl-acp → NADP + (R)-3-Hydroxydecanoyl-[acyl-carrier protein]  (cytosol)
   Genes: NC_006814_3_1827

23. (3R)-3-Hydroxybutanoyl-[acyl-carrier-protein] hydro-lyase, EC 2.3.1.85, 2.3.1.86
   (R)-3-Hydroxydecanoyl-[acyl-carrier protein] ⇌ H2O + (2E)-Decenoyl-[acp]  (cytosol)
   Genes: NC_006814_3_1827

24. Decanoyl-[acyl-carrier protein]:malonyl-CoA C-acyltransferase(decarboxylating, oxoacyl- and enoyl-reducing), EC 2.3.1.85, 2.3.1.86
   H+ + NADH + (2E)-Decenoyl-[acp] → NAD + Decanoyl-ACP  (cytosol)
   Genes: NC_006814_3_1827

25. Decanoyl-[acyl-carrier protein]:malonyl-[acyl-carrier-protein] C-acyltransferase (decarboxylating), EC 2.3.1.85, 2.3.1.86
   H+ + Decanoyl-ACP + Malonyl-acyl-carrierprotein- → CO2 + 3-oxododecanoyl-acp + ACP  (cytosol)
   Genes: NC_006814_3_1827

26. (3R)-3-Hydroxydodecanoyl-[acyl-carrier-protein]:NADP+ oxidoreductase, EC 2.3.1.85, 2.3.1.86
   NADP + D-3-Hydroxydodecanoyl-[acp] ⇌ H+ + NADPH + 3-oxododecanoyl-acp  (cytosol)
   Genes: NC_006814_3_1827

27. fatty-acyl-ACP hydrolase, EC 3.1.2.14
   H2O + Decanoyl-ACP → H+ + ACP + Decanoate  (cytosol)

28. Decanoyl-[acyl-carrier protein]:malonyl-CoA C-acyltransferase(decarboxylating, oxoacyl- and enoyl-reducing and thioester-hydrolysing), EC 2.3.1.85, 2.3.1.86
   H+ + NADPH + (2E)-Decenoyl-[acp] → NADP + Decanoyl-ACP  (cytosol)
   Genes: NC_006814_3_1827

29. fatty-acyl-ACP hydrolase, EC 3.1.2.14
   H2O + Octanoyl-ACP → H+ + ACP + octanoate  (cytosol)

30. Octanoyl-[acyl-carrier protein]:malonyl-CoA C-acyltransferase(decarboxylating, oxoacyl- and enoyl-reducing and thioester-hydrolysing), EC 2.3.1.85, 2.3.1.86
   H+ + NADPH + (2E)-Octenoyl-[acp] → NADP + Octanoyl-ACP  (cytosol)
   Genes: NC_006814_3_1827

31. (3R)-3-Hydroxypalmitoyl-[acyl-carrier-protein] hydro-lyase, EC 2.3.1.85, 2.3.1.86
   HMA ⇌ H2O + (2E)-Tetradecenoyl-[acp]  (cytosol)
   Genes: NC_006814_3_1827

32. Tetradecanoyl-[acyl-carrier protein]:malonyl-CoA C-acyltransferase(decarboxylating, oxoacyl- and enoyl-reducing), EC 2.3.1.85, 2.3.1.86
   H+ + NADH + (2E)-Tetradecenoyl-[acp] → NAD + Myristoyl-ACP  (cytosol)
   Genes: NC_006814_3_1827

33. Tetradecanoyl-[acyl-carrier protein]:malonyl-[acyl-carrier-protein] C-acyltransferase (decarboxylating), EC 2.3.1.85, 2.3.1.86
   H+ + Myristoyl-ACP + Malonyl-acyl-carrierprotein- → CO2 + 3-oxohexadecanoyl-acp + ACP  (cytosol)
   Genes: NC_006814_3_1827

34. (3R)-3-Hydroxypalmitoyl-[acyl-carrier-protein]:NADP+ oxidoreductase, EC 2.3.1.85, 2.3.1.86
   NADP + R-3-hydroxypalmitoyl-acyl-carrierprotein- ⇌ H+ + NADPH + 3-oxohexadecanoyl-acp  (cytosol)
   Genes: NC_006814_3_1827

35. fatty-acyl-ACP hydrolase, EC 3.1.2.14
   H2O + Myristoyl-ACP → H+ + ACP + Myristic acid  (cytosol)

36. Tetradecanoyl-[acyl-carrier protein]:malonyl-CoA C-acyltransferase(decarboxylating, oxoacyl- and enoyl-reducing and thioester-hydrolysing), EC 2.3.1.85, 2.3.1.86
   H+ + NADPH + (2E)-Tetradecenoyl-[acp] → NADP + Myristoyl-ACP  (cytosol)
   Genes: NC_006814_3_1827

37. (3R)-3-Hydroxybutanoyl-[acyl-carrier protein]:NADP+ oxidoreductase, EC 2.3.1.85, 2.3.1.86
   NADP + (R)-3-Hydroxybutanoyl-[acyl-carrier protein] ⇌ H+ + NADPH + Acetoacetyl-ACP  (cytosol)
   Genes: NC_006814_3_1827

38. Acyl-[acyl-carrier-protein]:malonyl-[acyl-carrier-protein] C-acyltransferase (decarboxylating), EC 2.3.1.85, 2.3.1.86
   H+ + Malonyl-acyl-carrierprotein- + Acetyl-ACP → CO2 + Acetoacetyl-ACP + ACP  (cytosol)
   Genes: NC_006814_3_1827

39. Dodecanoyl-[acyl-carrier protein]: malonyl-CoA C-acyltransferase(decarboxylating, oxoacyl- and enoyl-reducing and thioester-hydrolysing), EC 2.3.1.85, 2.3.1.86
   H+ + NADPH + (2E)-Dodecenoyl-[acp] → NADP + Dodecanoyl-ACP  (cytosol)
   Genes: NC_006814_3_1827

40. fatty-acyl-ACP hydrolase, EC 3.1.2.14
   H2O + Octadecanoyl-ACP → H+ + ACP + ocdca  (cytosol)

41. RXN-9548, EC 3.1.2.14
   H2O + Stearoyl-[acyl-carrier protein] → H+ + ACP + ocdca  (cytosol)

Genes: NC_006814_3_1266, NC_006814_3_1827, NC_006814_3_1832, NC_006814_3_1867, NC_006814_3_371, NC_006814_3_517